C5-Branched dibasic acid metabolism in Inquilinus limosus DSM 16000
Subsystem of 1122125.13 (emmamglass/ProbioticsAndWomensHealth), a genome-scale metabolic model of Inquilinus limosus DSM 16000. It holds 4 reactions and 6 genes.
The model file names no subsystems; reactions are grouped by the subsystem or pathway that their identifiers have in BiGG, VMH, KEGG or MetaCyc, so a group may be only a fragment of its pathway.
Gene identifiers with a prefix, such as bhz:ACR54_00754, appear to be sequence matches in KEGG and can belong to other species.

1. cis-Aconitate carboxy-lyase (rxn01605_c), EC 4.1.1.6
   H+ + cis-Aconitate → Itaconate + CO2  (cytosol)
   Genes: bhz:ACR54_00754 or bho:D560_0413

2. Itaconate--CoA ligase (ADP-forming) (rxn30152_c), EC 6.2.1.5
   Itaconate + ATP + CoA ⇌ Itaconyl-CoA + ADP + Phosphate  (cytosol)
   Genes: azl:AZL_025770 or nao:Y958_10825

3. (3S)-Citramalyl-Coa Hydro-Lyase (Itaconyl-Coa-Forming) (rxn01805_c), EC 4.2.1.56
   L-Citramalyl-CoA ⇌ H2O + Itaconyl-CoA  (cytosol)
   Genes: adn:Alide_3398

4. Succinyl-CoA:citramalate CoA-transferase (rxn02258_c), EC 2.8.3.7
   S-Citramalate + Succinyl-CoA ⇌ L-Citramalyl-CoA + Succinate  (cytosol)
   Genes: cag:Cagg_1331